Cardiolipin Biosynthesis CL(16:1(9Z)/22:5(7Z,10Z,13Z,16Z,19Z)/18:1(9Z)/22:5(4Z,7Z,10Z,13Z,16Z)) (SMP0078060, PW079076)

Organism: Bos taurus
Category: Metabolic

Summary:
Cardiolipin (CL) is an important component of the inner mitochondrial membrane where it constitutes about 20% of the total lipid composition. It is essential for the optimal function of numerous enzymes that are involved in mitochondrial energy metabolism. (Wikipedia) Cardiolipin biosynthesis occurs mainly in the mitochondria, but there also exists an alternative synthesis route for CDP-diacylglycerol that takes place in the endoplasmic reticulum. This second route may supplement this pathway. All membrane-localized enzymes are coloured dark green in the image. First, dihydroxyacetone phosphate (or glycerone phosphate) from glycolysis is used by the cytosolic enzyme glycerol-3-phosphate dehydrogenase [NAD(+)] to synthesize sn-glycerol 3-phosphate. Second, the mitochondrial outer membrane enzyme glycerol-3-phosphate acyltransferase esterifies an acyl-group to the sn-1 position of sn-glycerol 3-phosphate to form 1-acyl-sn-glycerol 3-phosphate (lysophosphatidic acid or LPA). Third, the enzyme 1-acyl-sn-glycerol-3-phosphate acyltransferase converts LPA into phosphatidic acid (PA or 1,2-diacyl-sn-glycerol 3-phosphate) by esterifying an acyl-group to the sn-2 position of the glycerol backbone. PA is then transferred to the inner mitochondrial membrane to continue cardiolipin synthesis. Fourth, magnesium-dependent phosphatidate cytidylyltransferase catalyzes the conversion of PA into CDP-diacylglycerol. Fifth, CDP-diacylglycerol--glycerol-3-phosphate 3-phosphatidyltransferase synthesizes phosphatidylglycerophosphate (PGP). Sixth, phosphatidylglycerophosphatase and protein-tyrosine phosphatase dephosphorylates PGP to form phosphatidylglycerol (PG). Last, cardiolipin synthase catalyzes the synthesis of cardiolipin by transferring a phosphatidyl group from a second CDP-diacylglycerol to PG. It requires a divalent metal cation cofactor.

Proteins:
Glycerol-3-phosphate dehydrogenase [NAD(+)], cytoplasmic (GPD1, Q5EA88); Phosphatidate cytidylyltransferase 2 (CDS2, A0JNC1); Dihydroxyacetone phosphate acyltransferase (GNPAT, A4IF87); CDP-diacylglycerol--glycerol-3-phosphate 3-phosphatidyltransferase, mitochondrial (PGS1, Q2KJ28); CRLS1 protein (CRLS1, A5PJS7); Protein tyrosine phosphatase, mitochondrial 1 (PTPMT1, Q2NKZ7); 1-acyl-sn-glycerol-3-phosphate acyltransferase delta (AGPAT4, Q5E9R2)

Metabolites:
CDP-DG(16:1(9Z)/22:5(7Z,10Z,13Z,16Z,19Z)); CDP-DG(18:1(9Z)/22:5(4Z,7Z,10Z,13Z,16Z)); CL(16:1(9Z)/22:5(7Z,10Z,13Z,16Z,19Z)/18:1(9Z)/22:5(4Z,7Z,10Z,13Z,16Z)); Clupanodonoyl-CoA; Coenzyme A; Cytidine monophosphate; Cytidine triphosphate; Dihydroxyacetone phosphate; Glycerol 3-phosphate; Hydrogen Ion; LPA(16:1(9Z)/0:0); NAD; NADH; PA(16:1(9Z)/22:5(7Z,10Z,13Z,16Z,19Z)); PG(16:1(9Z)/22:5(7Z,10Z,13Z,16Z,19Z)); PGP(16:1(9Z)/22:5(7Z,10Z,13Z,16Z,19Z)); Palmitoleyl-CoA; Phosphate; Pyrophosphate; Water

Reactions:
1. NADH + Dihydroxyacetone phosphate + Hydrogen Ion => NAD + Glycerol 3-phosphate; catalysed by Glycerol-3-phosphate dehydrogenase [NAD(+)], cytoplasmic (GPD1)
2. Palmitoleyl-CoA + Glycerol 3-phosphate => Coenzyme A + LPA(16:1(9Z)/0:0); catalysed by Dihydroxyacetone phosphate acyltransferase (GNPAT)
3. Clupanodonoyl-CoA + LPA(16:1(9Z)/0:0) => Coenzyme A + PA(16:1(9Z)/22:5(7Z,10Z,13Z,16Z,19Z)); catalysed by 1-acyl-sn-glycerol-3-phosphate acyltransferase delta (AGPAT4)
4. Transport: PA(16:1(9Z)/22:5(7Z,10Z,13Z,16Z,19Z)) [Mitochondrial Outer Membrane] => PA(16:1(9Z)/22:5(7Z,10Z,13Z,16Z,19Z)) [Mitochondrial Inner Membrane]
5. PA(16:1(9Z)/22:5(7Z,10Z,13Z,16Z,19Z)) + Cytidine triphosphate => Pyrophosphate + CDP-DG(16:1(9Z)/22:5(7Z,10Z,13Z,16Z,19Z)); catalysed by Phosphatidate cytidylyltransferase 2 (CDS2); EC 2.7.7.41
6. Glycerol 3-phosphate + CDP-DG(16:1(9Z)/22:5(7Z,10Z,13Z,16Z,19Z)) => Cytidine monophosphate + PGP(16:1(9Z)/22:5(7Z,10Z,13Z,16Z,19Z)); catalysed by CDP-diacylglycerol--glycerol-3-phosphate 3-phosphatidyltransferase, mitochondrial (PGS1); EC 2.7.8.5
7. PGP(16:1(9Z)/22:5(7Z,10Z,13Z,16Z,19Z)) + Water => PG(16:1(9Z)/22:5(7Z,10Z,13Z,16Z,19Z)) + Phosphate; catalysed by Protein tyrosine phosphatase, mitochondrial 1 (PTPMT1)
8. CDP-DG(18:1(9Z)/22:5(4Z,7Z,10Z,13Z,16Z)) + PG(16:1(9Z)/22:5(7Z,10Z,13Z,16Z,19Z)) => Cytidine monophosphate + CL(16:1(9Z)/22:5(7Z,10Z,13Z,16Z,19Z)/18:1(9Z)/22:5(4Z,7Z,10Z,13Z,16Z)); catalysed by CRLS1 protein (CRLS1)

Linked pathways:
Glycolysis via Dihydroxyacetone phosphate